Teichoic acid biosynthesis - Clostridium tetani E88
KEGG pathway ctc00552
Organism: Clostridium tetani E88 (Prokaryotes > Bacteria > Clostridia > Clostridium)
Projected from a reference pathway through KEGG orthologs, so not all of it need apply to this organism.
Class: Metabolism > Glycan biosynthesis and metabolism

[Reactions]
di-trans,poly-cis-Undecaprenyl diphosphate => di-trans,poly-cis-Undecaprenyl phosphate. di-trans,poly-cis-Undecaprenyl diphosphate + H2O <=> di-trans,poly-cis-Undecaprenyl phosphate + Orthophosphate (R05627, EC 3.6.1.27). Catalysed by undecaprenyl-diphosphatase: CTC_00545.
UDP-N-acetyl-D-glucosamine + di-trans,poly-cis-Undecaprenyl phosphate => N-Acetyl-alpha-D-glucosaminyl-diphospho-ditrans,octacis-undecaprenol. UDP-N-acetyl-D-glucosamine + di-trans,poly-cis-Undecaprenyl phosphate <=> N-Acetyl-alpha-D-glucosaminyl-diphospho-ditrans,octacis-undecaprenol + UMP (R12859, EC 2.7.8.33). Catalysed by UDP-GlcNAc:undecaprenyl-phosphate/decaprenyl-phosphate GlcNAc-1-phosphate transferase: CTC_00310.
N-Acetyl-alpha-D-glucosaminyl-diphospho-ditrans,octacis-undecaprenol + UDP-N-acetyl-D-mannosamine => N-Acetyl-beta-D-mannosaminyl-(1->4)-N-acetyl-alpha-D-glucosaminyl-diphospho-ditrans,octacis-undecaprenol. UDP-N-acetyl-D-mannosamine + N-Acetyl-alpha-D-glucosaminyl-diphospho-ditrans,octacis-undecaprenol <=> N-Acetyl-beta-D-mannosaminyl-(1->4)-N-acetyl-alpha-D-glucosaminyl-diphospho-ditrans,octacis-undecaprenol + UDP (R06129, EC 2.4.1.187). Catalysed by N-acetylglucosaminyldiphosphoundecaprenol N-acetyl-beta-D-mannosaminyltransferase: CTC_02252.
UDP-D-glucose + 1,2-Diacyl-sn-glycerol => beta-Glc-DAG. UDP-D-glucose + 1,2-Diacyl-sn-glycerol <=> UDP + beta-Glc-DAG (R12898, EC 2.4.1.315). Catalysed by processive 1,2-diacylglycerol beta-glucosyltransferase: CTC_00289.
UDP-D-glucose + beta-Glc-DAG => Glc2-DAG. UDP-D-glucose + beta-Glc-DAG <=> UDP + Glc2-DAG (R12899, EC 2.4.1.315). Catalysed by processive 1,2-diacylglycerol beta-glucosyltransferase: CTC_00289.
Phosphatidylglycerol + Glc2-DAG => GroP-Glc2DAG. Phosphatidylglycerol + Glc2-DAG <=> 1,2-Diacyl-sn-glycerol + GroP-Glc2DAG (R12900, EC 2.7.8.20). Catalysed by lipoteichoic acid synthase: CTC_00539, CTC_01028, CTC_01943.
Phosphatidylglycerol + GroP-Glc2DAG => Polyglycerolphosphate lipoteichoic acid. n Phosphatidylglycerol + GroP-Glc2DAG <=> n 1,2-Diacyl-sn-glycerol + Polyglycerolphosphate lipoteichoic acid (R12901). Catalysed by lipoteichoic acid synthase: CTC_00539, CTC_01028, CTC_01943.
Phosphatidylglycerol + GroP-Gal-Glc-DAG => Polyglycerolphosphate lipoteichoic acid. n Phosphatidylglycerol + GroP-Gal-Glc-DAG <=> n 1,2-Diacyl-sn-glycerol + Polyglycerolphosphate lipoteichoic acid (R12813). Catalysed by lipoteichoic acid synthase: CTC_00539, CTC_01028, CTC_01943.

[Other genes on the map]
lytR (CTC_02053): membrane-bound protein lytR [K01005; EC 2.7.8.-]
